Membrane bioenergetics in an organism or community that the file does not name
Subsystem of SRR9205772.asm1 (Gibbons-Lab/2021_microbiome_course_data), a genome-scale metabolic model of an organism or community that the file does not name. It holds 4 reactions and 4 genes.
The model file names no subsystems; reactions are grouped by the subsystem or pathway that their identifiers have in BiGG, VMH, KEGG or MetaCyc, so a group may be only a fragment of its pathway.

1. FMN reductase  NADPH dependent
   FMN C17H19N4O9P + H+ + NADPH => Flavin mononucleotide reduced C17H21N4O9P + NADP+  (cytosol)
   Genes: k141_124_297

2. Menaquinol oxidase  71 protons
   2 H+ [cytosol] + Menaquinol 7 [cytosol] + 0.5 O2 [cytosol] => H2O [cytosol] + 2 H+ [extracellular space] + Menaquinone 7 [cytosol]
   Genes: k141_122_109

3. NADH dehydrogenase  Menaquinone 7  no proton
   H+ + Menaquinone 7 + NADH => Menaquinol 7 + NAD+  (cytosol)
   Genes: k141_54_17

4. Nitrate reductase
   2 H+ [cytosol] + Menaquinol 7 [cytosol] + Nitrate [cytosol] => H2O [cytosol] + 2 H+ [extracellular space] + Menaquinone 7 [cytosol] + Nitrite [cytosol]
   Genes: k141_66_2